A KEGG organism pathway
Organism: Methanobacterium sp. ACI-7 (Prokaryotes > Archaea > Methanobacteriota > Methanobacterium)
Derived from the reference map by orthology, which does not show that the pathway is active here.
Only part of this genome's gene assignments is listed here.

## Reactions
* 2-(Formamido)-N1-(5'-phosphoribosyl)acetamidine => Aminoimidazole ribotide. ATP + 2-(Formamido)-N1-(5'-phosphoribosyl)acetamidine <=> ADP + Orthophosphate + Aminoimidazole ribotide (R04208, EC 6.3.3.1). Catalysed by phosphoribosylformylglycinamidine cyclo-ligase: purM (ACBM69_04295).

The pathway described above: Purine metabolism - Methanobacterium sp. ACI-7
KEGG pathway meac00230
Class: Metabolism > Nucleotide metabolism
